AGORA2 Yersinia enterocolitica subsp palearctica 556 8265: NAD metabolism
Organism: Yersinia enterocolitica subsp palearctica 556 8265
21 reactions and 28 genes.

1. L-aspartate oxidase, EC 1.4.3.16
   L-aspartate + H2O + O2 → Hydrogen peroxide + Ammonium + Oxaloacetate  (cytosol)
   Genes: YEPF_RS19280 or WP_019083735.1

2. L-aspartate oxidase, EC 1.4.3.16
   L-aspartate + Fumarate → H+ + Iminoaspartate + Succinate  (cytosol)

3. quinolinate synthase, EC 4.1.99.-
   Dihydroxyacetone phosphate + Iminoaspartate → 2 H2O + phosphate + quinolinate(2-)  (cytosol)
   Genes: 940287.3.3773.peg

4. Nicotinate-Nucleotide Diphosphorylase (Carboxylating), EC 2.4.2.19
   2 H+ + 5-Phospho-alpha-D-ribose 1-diphosphate + quinolinate(2-) → CO2 + Nicotinate D-ribonucleotide + Diphosphate  (cytosol)
   Genes: 940287.3.1540.peg

5. Nicotinate-Nucleotide Adenylyltransferase, EC 2.7.7.1, 2.7.7.18
   ATP + H+ + Nicotinate D-ribonucleotide → Deamino-NAD+ + Diphosphate  (cytosol)
   Genes: 940287.3.3851.peg

6. NAD synthase (nh3), EC 6.3.1.5, 6.3.5.1
   ATP + Deamino-NAD+ + Ammonium → AMP + H+ + NAD+ + Diphosphate  (cytosol)
   Genes: 940287.3.4049.peg

7. NAD Synthase (Glutamine-Hydrolysing), EC 6.3.5.1
   ATP + Deamino-NAD+ + L-glutamine + H2O → AMP + L-glutamate + H+ + NAD+ + Diphosphate  (cytosol)
   Genes: YEPF_RS19410 or WP_005159441.1

8. Nicotinate-nucleotide dimethylbenzimidazole phosphoribosyltransferase, EC 2.4.2.21
   5,6-Dimethylbenzimidazole + Nicotinate D-ribonucleotide → N1-(5-Phospho-alpha-D-ribosyl)-5,6-dimethylbenzimidazole + H+ + Nicotinate  (cytosol)
   Genes: YEPF_RS16055 or WP_005157617.1

9. NAPRTase, EC 2.4.2.11
   H+ + Nicotinate + 5-Phospho-alpha-D-ribose 1-diphosphate → Nicotinate D-ribonucleotide + Diphosphate  (cytosol)
   Genes: WP_005159987.1 or YEPF_RS14380

10. Nicotinate D-Ribonucleotide Phosphohydrolase, EC 3.1.3.-, 3.1.3.5
   H2O + Nicotinate D-ribonucleotide → Nicotinate D-ribonucleoside + phosphate  (cytosol)
   Genes: YEPF_RS17315 or YEPF_RS17965

11. nucleotide phosphatase, EC 2.4.2.1
   H+ + Nicotinate + alpha-D-Ribose 1-phosphate ⇌ Nicotinate D-ribonucleoside + phosphate  (cytosol)
   Genes: (YEPF_RS07565 or YEPF_RS11435) or WP_005159070.1

12. L-aspartate oxidase, EC 1.4.3.16
   L-aspartate + O2 → Hydrogen peroxide + H+ + Iminoaspartate  (cytosol)
   Genes: 940287.3.4022.peg

13. Aldehyde:Oxygen Oxidoreductase, EC 1.2.3.1
   1-methylnicotinamide + H2O + O2 → N1-Methyl-4-Pyridone-5-Carboxamide + Hydrogen peroxide + H+  (cytosol)
   Genes: WP_005164659.1

14. Aldehyde:Oxygen Oxidoreductase, EC 1.2.3.1
   1-methylnicotinamide + H2O + O2 → N1-Methyl-2-Pyridone-5-Carboxamide + Hydrogen peroxide + H+  (cytosol)
   Genes: WP_005164659.1

15. NAD Kinase, EC 2.7.1.23
   ATP + NAD+ → ADP + H+ + NADP+  (cytosol)
   Genes: YEPF_RS19225

16. NAD kinase (dTTP), EC 2.7.1.23
   dTTP + NAD+ → dTDP + H+ + NADP+  (cytosol)
   Genes: YEPF_RS19225

17. nicotinamide-nucleotide adenylyltransferase, EC 2.7.7.1, 2.7.7.18
   ATP + H+ + NMN → NAD+ + Diphosphate  (cytosol)
   Genes: YEPF_RS07595 or YEPF_RS17665

18. NMN phosphatase, EC 3.1.3.2
   ADP + H+ + NMN → ATP + N-Ribosylnicotinamide  (cytosol)
   Genes: YEPF_RS07595 or YEPF_RS07760

19. Purine-Nucleoside Phosphorylase, EC 2.4.2.-, 2.4.2.1
   phosphate + N-Ribosylnicotinamide ⇌ H+ + Nicotinamide + alpha-D-Ribose 1-phosphate  (cytosol)
   Genes: (YEPF_RS11435 or YEPF_RS07565) or WP_005159070.1

20. nicotinamidase, EC 3.5.1.19
   H2O + Nicotinamide → Nicotinate + Ammonium  (cytosol)
   Genes: YEPF_RS12015

21. NAD(P) transhydrogenase (B-specific), EC 1.6.1.1
   NAD+ + NADPH ⇌ NADH + NADP+  (cytosol)
   Genes: YEPF_RS01290 or YEPF_RS11465 or (WP_005160918.1 or YEPF_RS11460)